# De Novo Triacylglycerol Biosynthesis TG(18:2(9Z,12Z)/22:6(4Z,7Z,10Z,13Z,16Z,19Z)/22:5(4Z,7Z,10Z,13Z,16Z)) (SMP0137650, PW139318)

Organism: Mus musculus
Category: Metabolite Pathway / Metabolic
Propagated by homology from PW025292

## Reactions among these elements
1. Dihydroxyacetone phosphate + NADH => Glycerol 3-phosphate + NAD; enzyme: Glycerol-3-phosphate dehydrogenase [NAD(+)], cytoplasmic (Gpd1)
2. Linoleoyl-CoA + Glycerol 3-phosphate => Coenzyme A + LysoPA(18:2(9Z,12Z)/0:0); enzyme: Glycerol-3-phosphate acyltransferase (Gpam), glycerol-3-phosphate acyltransferase
3. LysoPA(18:2(9Z,12Z)/0:0) + Docosahexaenoyl-CoA => Coenzyme A + PA(18:2(9Z,12Z)/22:6(4Z,7Z,10Z,13Z,16Z,19Z)); enzyme: 1-Acyl-sn-glycerol-3-phosphate acyltransferase (Agpat2)
4. PA(18:2(9Z,12Z)/22:6(4Z,7Z,10Z,13Z,16Z,19Z)) + Water => DG(18:2(9Z,12Z)/22:6(4Z,7Z,10Z,13Z,16Z,19Z)/0:0) + Phosphate; enzyme: Phosphatidate phosphatase (Lpin1)
5. DG(18:2(9Z,12Z)/22:6(4Z,7Z,10Z,13Z,16Z,19Z)/0:0) + Osbondoyl-CoA => TG(18:2(9Z,12Z)/22:6(4Z,7Z,10Z,13Z,16Z,19Z)/22:5(4Z,7Z,10Z,13Z,16Z)) + Coenzyme A; enzyme: Diacylglycerol O-acyltransferase

## Proteins
Glycerol-3-phosphate dehydrogenase [NAD(+)], cytoplasmic (Gpd1, P13707); Glycerol-3-phosphate dehydrogenase [NAD(+)], cytoplasmic (Gpd1, Q5DTS5); Glycerol-3-phosphate acyltransferase; 1-acyl-sn-glycerol-3-phosphate acyltransferase

## Genes in the diagram
Gpam, Agpat1, Lpin1, Dgat1

## Metabolites
Coenzyme A; DG(18:2(9Z,12Z)/22:6(4Z,7Z,10Z,13Z,16Z,19Z)/0:0); Dihydroxyacetone phosphate; Docosahexaenoyl-CoA; Glycerol 3-phosphate; Hydrogen Ion; Linoleoyl-CoA; LysoPA(18:2(9Z,12Z)/0:0); NAD; NADH; Osbondoyl-CoA; PA(18:2(9Z,12Z)/22:6(4Z,7Z,10Z,13Z,16Z,19Z)); Phosphate; TG(18:2(9Z,12Z)/22:6(4Z,7Z,10Z,13Z,16Z,19Z)/22:5(4Z,7Z,10Z,13Z,16Z)); Water

## Description
A triglyceride (TG, triacylglycerol, TAG, or triacylglyceride) is an ester derived from glycerol and three fatty acids. Triglycerides are the main constituents of body fat in humans and other animals, as well as vegetable fat. They are also present in the blood to enable the bidirectional transference of adipose fat and blood glucose from the liver, and are a major component of human skin oils. (Wikipedia) De novo biosynthesis of triglycerides is also known as the phosphatidic acid pathway, and it is mainly associated with the liver and adipose tissue. All membrane-localized enzymes are coloured dark green in the image. First, dihydroxyacetone phosphate (or glycerone phosphate) from glycolysis is used by the cytosolic enzyme glycerol-3-phosphate dehydrogenase [NAD(+)] to synthesize sn-glycerol 3-phosphate. Second, the mitochondrial outer membrane enzyme glycerol-3-phosphate acyltransferase esterifies an acyl-group to the sn-1 position of sn-glycerol 3-phosphate to form 1-acyl-sn-glycerol 3-phosphate (lysophosphatidic acid or LPA). The next three steps are localized to the endoplasmic reticulum membrane. The enzyme 1-acyl-sn-glycerol-3-phosphate acyltransferase converts LPA into phosphatidic acid (1,2-diacyl-sn-glycerol 3-phosphate) by esterifying an acyl-group to the sn-2 position of the glycerol backbone. Next, magnesium-dependent phosphatidate phosphatase catalyzes the conversion of phosphatidic acid into diacylglycerol. Last, the enzyme diacylglycerol O-acyltransferase synthesizes triacylglycerol from diacylglycerol and a fatty acyl-CoA.

## References
PMID 3027100, PMID 3755721, PMID 3015943, PMID 1721057, PMID 16682971, PMID 16141072, PMID 9299423, PMID 14656967, PMID 15367102, PMID 11792863, PMID 11138012